AGORA2 Acinetobacter baumannii WM99c: Purine catabolism
Organism: Acinetobacter baumannii WM99c
12 reactions and 12 genes.

reaction | equation | compartment | EC | gene rule | PMID
5aizc decarboxylase | 5-amino-1-(5-phospho-D-ribosyl)imidazole-4-carboxylate + H+ → 5-amino-1-(5-phospho-D-ribosyl)imidazole + CO2 | cytosol | 4.1.1.21 | (ABWM_RS0108045 and ABWM_RS0108050) or ABWM_RS0108045 or ABWM_RS0108050 | -
Adenosine Deaminase | Adenosine + H2O + H+ → Inosine + Ammonium | cytosol | 3.5.4.4 | ABWM_RS0103305 or ABWM_RS0108470 | -
Purine-Nucleoside Phosphorylase (Inosine) | Inosine + phosphate ⇌ Hypoxanthine + alpha-D-Ribose 1-phosphate | cytosol | 2.4.2.1, 2.4.2.15 | ABWM_RS0111830 | -
Purine-Nucleoside Phosphorylase (Deoxyinosine) | Deoxyinosine + phosphate ⇌ 2-Deoxy-D-ribose 1-phosphate + Hypoxanthine | cytosol | 2.4.2.1, 2.4.2.4 | ABWM_RS0111830 | -
Purine-Nucleoside Phosphorylase (Deoxyadenosine) | 2-deoxyadenosine + phosphate ⇌ 2-Deoxy-D-ribose 1-phosphate + Adenine | cytosol | 2.4.2.1 | ABWM_RS0111830 | -
Purine-Nucleoside Phosphorylase (Deoxyguanosine) | Deoxyguanosine + phosphate ⇌ 2-Deoxy-D-ribose 1-phosphate + Guanine | cytosol | 2.4.2.1, 2.4.2.4 | ABWM_RS0111830 | -
Guanine Deaminase | Guanine + H2O + H+ → Ammonium + Xanthine | cytosol | 3.5.4.3 | ABWM_RS0117550 | -
xanthine phosphoribosyltransferase | 5-Phospho-alpha-D-ribose 1-diphosphate + Xanthine → Diphosphate + Xanthosine 5-phosphate | cytosol | 2.4.2.22, 2.4.2.8 | ABWM_RS0117560 or ABWM_RS0109975 | -
Xanthine:NAD+ Oxidoreductase | H2O + NAD+ + Xanthine → H+ + NADH + Urate | cytosol | 1.17.1.4 | ABWM_RS0116855 and ABWM_RS0116850 and ABWM_RS0116850 | -
Purine-Nucleoside Phosphorylase (Guanosine) | Guanosine + phosphate ⇌ Guanine + alpha-D-Ribose 1-phosphate | cytosol | 2.4.2.1, 2.4.2.15 | ABWM_RS0111830 | -
Allantoate amidinohydrolase | allantoate + H2O ⇌ (-)-Ureidoglycolate + Urea | cytosol | 3.5.3.4 | ABWM_RS0111535 | -
5-Nucleotidase (IMP) | H2O + IMP → Inosine + phosphate | cytosol | 3.1.3.5, 3.1.3.99 | ABWM_RS0120000 | -